Mergem of draft translated to metanetx (mergem v1.1.0) (natJimenez/eukaryo_methods): D-galactose degradation I (Leloir pathway)
Organism: an organism or community that the file does not name
5 reactions and 11 genes.
The model file names no subsystems; reactions are grouped by the subsystem or pathway that their identifiers have in BiGG, VMH, KEGG or MetaCyc, so a group may be only a fragment of its pathway.

- β-D-galactopyranose <=> α-D-galactopyranose in the cytosol. galactose-1-epimerase, encoded by gp_EGV__NINE____THREE____FIVE____ONE____TWO______FOUR____SIX______ONE__.
- α-D-galactopyranose + ATP <=> H+ + α-D-galactose 1-phosphate + ADP in the cytosol. galactokinase, encoded by gp_EGW__ZERO____FOUR____SIX____SIX____ZERO______FOUR____SIX______ONE__ or gp_EGW__ONE____FOUR____FIVE____NINE____ZERO______FOUR____SIX______ONE__.
- UDP-α-D-glucose + α-D-galactose 1-phosphate <=> UDP-α-D-galactose + α-D-glucopyranose 1-phosphate in the cytosol. UDP-glucose:α-D-galactose-1-phosphate uridylyltransferase, encoded by gp_EGW__ZERO____SEVEN____NINE____ZERO____ZERO______FOUR____SIX______ONE__.
- UDP-α-D-glucose <=> UDP-α-D-galactose in the cytosol. UDP-glucose 4-epimerase, encoded by gp_EGV__NINE____ONE____FIVE____ONE____EIGHT______FOUR____SIX______ONE__ or gp_EGW__ZERO____FOUR____SEVEN____SEVEN____TWO______FOUR____SIX______ONE__.
- α-D-glucopyranose 1-phosphate <=> D-glucopyranose 6-phosphate in the cytosol. phosphoglucomutase, encoded by gp_EGW__ZERO____FIVE____THREE____SIX____NINE______FOUR____SIX______ONE__ or gp_EGV__NINE____FOUR____FIVE____ONE____SIX______FOUR____SIX______ONE__ or gp_EGW__ZERO____NINE____SIX____SIX____TWO______FOUR____SIX______ONE__ or gp_EGW__ZERO____ONE____ZERO____TWO____ONE______FOUR____SIX______ONE__ or gp_EGW__ZERO____SEVEN____FOUR____ZERO____NINE______FOUR____SIX______ONE__.